Glyoxylate and dicarboxylate metabolism in Acinetobacter baumannii AB 909 02 7
Subsystem of AGORA2 Acinetobacter baumannii AB 909 02 7, a genome-scale metabolic model of Acinetobacter baumannii AB 909 02 7, version 2.01. It holds 14 reactions and 17 genes.

1. formamidase (FORAMD), EC 3.5.1.49
   Formamide + H2O → Formate + Ammonium  (cytosol)

2. Formate Dehydrogenase (FDH), EC 1.2.1.2
   Formate + NAD+ → CO2 + NADH  (cytosol)
   Genes: B766_RS0109975 or B766_RS0109980

3. glu-L[c]:ferredoxin oxidoreductase (transaminating) (GLFRDO), EC 1.4.7.1
   Oxidized ferredoxin + 2 L-glutamate ⇌ 2-Oxoglutarate + Reduced ferredoxin + L-glutamine  (cytosol)
   Genes: 1221270.3.2435_5.peg

4. Glyoxylate synthase, reversible (GLXS), EC 2.3.3.9
   CoA + H+ + L-malate ⇌ Acetyl-CoA + glyoxylate + H2O  (cytosol)
   Genes: 1221270.3.3516_45.peg

5. Glyoxylate Oxidase (GLXO1)
   glyoxylate + H2O + NAD+ → 2 H+ + NADH + oxalate(2-)  (cytosol)
   Genes: B766_RS0105840 or B766_RS0115545 or B766_RS0114965 or B766_RS0111440 or B766_RS0112285 or B766_RS0115350 or B766_RS0114215

6. Glycolate dehydrogenase (NAD) (GLYCLTDx), EC 1.1.1.26
   glyoxylate + H+ + NADH → glycolate + NAD+  (cytosol)
   Genes: B766_RS0117260 and B766_RS0117260

7. Glycolate Dehydrogenase (NADP) (GLYCLTDy), EC 1.1.1.79
   glyoxylate + H+ + NADPH → glycolate + NADP+  (cytosol)
   Genes: B766_RS0117260 and B766_RS0117260

8. hydroxypyruvate isomerase (HPYRI), EC 5.3.1.22
   3-hydroxypyruvate ⇌ 2-Hydroxy-3-oxopropanoate  (cytosol)
   Genes: B766_RS0109425

9. tartronate semialdehyde reductase irreversible (TRSAR)
   2-Hydroxy-3-oxopropanoate + H+ + NADH → D-glycerate + NAD+  (cytosol)
   Genes: B766_RS0111670

10. (R,R)-tartrate carboxy-lyase (D-glycerate-forming) (TARCGLYL), EC 4.1.1.73
   H+ + L-tartrate ⇌ CO2 + D-glycerate  (cytosol)
   Genes: B766_RS0109020 and B766_RS0109020

11. tartronate semialdehyde reductase, NADP (TRSARry), EC 1.1.1.60
   2-Hydroxy-3-oxopropanoate + H+ + NADPH ⇌ D-glycerate + NADP+  (cytosol)
   Genes: B766_RS0111670

12. Phosphoglycolate Phosphatase (PGLYCP), EC 3.1.3.18
   2-phosphonatoglycolate(3-) + H2O → glycolate + phosphate  (cytosol)
   Genes: B766_RS0107760 or B766_RS0109145

13. tartrate dehydrogenase (TARTRDH), EC 1.1.1.93
   NAD+ + L-tartrate ⇌ H+ + NADH + Oxaloglycolate  (cytosol)
   Genes: B766_RS0109020 and B766_RS0109020

14. meso-Tartaric acid:NAD+ oxidoreductase (TARTRDH2), EC 1.1.1.93
   NAD+ + meso-Tartrate ⇌ H+ + NADH + Oxaloglycolate  (cytosol)
   Genes: B766_RS0109020 and B766_RS0109020

Genes: B766_RS0109975, B766_RS0109980, 1221270.3.2435_5.peg, B766_RS0105840, B766_RS0115545, B766_RS0114965, B766_RS0111440, B766_RS0112285, B766_RS0115350, B766_RS0114215, 1221270.3.3516_45.peg, B766_RS0117260, B766_RS0109425, B766_RS0107760, B766_RS0109145, B766_RS0109020, B766_RS0111670